# Cardiolipin Biosynthesis CL(10:0/a-15:0/i-20:0/i-20:0) (SMP0179873)

Organism: Homo sapiens
Category: Metabolic

## Description
Cardiolipin (CL) is an important component of the inner mitochondrial membrane where it constitutes about 20% of the total lipid composition. It is essential for the optimal function of numerous enzymes that are involved in mitochondrial energy metabolism (Wikipedia). Cardiolipin biosynthesis occurs mainly in the mitochondria, but there also exists an alternative synthesis route for CDP-diacylglycerol that takes place in the endoplasmic reticulum. This second route may supplement this pathway. All membrane-localized enzymes are coloured dark green in the image. First, dihydroxyacetone phosphate (or glycerone phosphate) from glycolysis is used by the cytosolic enzyme glycerol-3-phosphate dehydrogenase [NAD(+)] to synthesize sn-glycerol 3-phosphate. Second, the mitochondrial outer membrane enzyme glycerol-3-phosphate acyltransferase esterifies an acyl-group to the sn-1 position of sn-glycerol 3-phosphate to form 1-acyl-sn-glycerol 3-phosphate (lysophosphatidic acid or LPA). Third, the enzyme 1-acyl-sn-glycerol-3-phosphate acyltransferase converts LPA into phosphatidic acid (PA or 1,2-diacyl-sn-glycerol 3-phosphate) by esterifying an acyl-group to the sn-2 position of the glycerol backbone. PA is then transferred to the inner mitochondrial membrane to continue cardiolipin synthesis. Fourth, magnesium-dependent phosphatidate cytidylyltransferase catalyzes the conversion of PA into CDP-diacylglycerol. Fifth, CDP-diacylglycerol--glycerol-3-phosphate 3-phosphatidyltransferase synthesizes phosphatidylglycerophosphate (PGP). Sixth, phosphatidylglycerophosphatase and protein-tyrosine phosphatase dephosphorylates PGP to form phosphatidylglycerol (PG). Last, cardiolipin synthase catalyzes the synthesis of cardiolipin by transferring a phosphatidyl group from a second CDP-diacylglycerol to PG. It requires a divalent metal cation cofactor.

## Reactions among these elements
1. Dihydroxyacetone phosphate + NADH => Glycerol 3-phosphate + NAD; enzyme: Glycerol-3-phosphate dehydrogenase [NAD(+)], cytoplasmic (GPD1)
2. Decanoyl-CoA + Glycerol 3-phosphate => Coenzyme A + LysoPA(10:0/0:0); enzyme: Glycerol-3-phosphate acyltransferase (GPAM), glycerol-3-phosphate acyltransferase
3. LysoPA(10:0/0:0) + Anteisopentadecanoyl-CoA => Coenzyme A + PA(10:0/a-15:0); enzyme: 1-Acyl-sn-glycerol-3-phosphate acyltransferase epsilon

## Proteins
Glycerol-3-phosphate dehydrogenase [NAD(+)], cytoplasmic (GPD1, P21695); 1-Acyl-sn-glycerol-3-phosphate acyltransferase epsilon (AGPAT5, Q9NUQ2); Phosphatidate cytidylyltransferase 2 (CDS2, O95674); CDP-diacylglycerol--glycerol-3-phosphate 3-phosphatidyltransferase, mitochondrial (PGS1, Q32NB8); Phosphatidylglycerophosphatase and protein-tyrosine phosphatase 1 (PTPMT1, Q8WUK0); Cardiolipin synthase (CRLS1, Q9UJA2); Glycerol-3-phosphate acyltransferase

## Genes in the diagram
GPAM

## Metabolites
Anteisopentadecanoyl-CoA; CDP-DG(i-20:0/i-20:0); Coenzyme A; Cytidine monophosphate; Cytidine triphosphate; Decanoyl-CoA; Dihydroxyacetone phosphate; Glycerol 3-phosphate; Hydrogen Ion; LysoPA(10:0/0:0); NAD; NADH; PA(10:0/a-15:0); PG(16:0/16:0); Phosphate; Pyrophosphate; Water

## References
PMID 16678169, PMID 21173190, PMID 22409430, PMID 18238778, PMID 16460752, PMID 24549054, PMID 7772607, PMID 14702039, PMID 17974005